Glyoxylate and dicarboxylate metabolism in Lactobacillus kefiranofaciens
Subsystem of Lactobacillus kefiranofaciens strain 249_LKEF (Tjmoutinho/Lactobacillus), a genome-scale metabolic model of Lactobacillus kefiranofaciens. It holds 3 reactions and 3 genes.
The model file names no subsystems; reactions are grouped by the subsystem or pathway that their identifiers have in BiGG, VMH, KEGG or MetaCyc, so a group may be only a fragment of its pathway.

reaction | equation | compartment | EC | gene rule | PMID
(R)-Glycerate:NAD+ oxidoreductase | NAD + Glycerate ⇌ NADH + H+ + Tartronate semialdehyde | cytosol | 1.1.1.60 | (267818_._3_._peg_._288 or 267818_._3_._peg_._289) or (267818_._3_._peg_._288 or 267818_._3_._peg_._289) | -
(R)-Glycerate:NADP+ oxidoreductase | NADP + Glycerate ⇌ NADPH + H+ + Tartronate semialdehyde | cytosol | 1.1.1.60 | (267818_._3_._peg_._288 or 267818_._3_._peg_._289) or (267818_._3_._peg_._288 or 267818_._3_._peg_._289) | -
hydroxypyruvate carboxy-lyase (glycolaldehyde-forming) | H+ + Hydroxypyruvate ⇌ CO2 + Glycolaldehyde | cytosol | 4.1.1.40 | 267818_._3_._peg_._8 | -